Pentose phosphate pathway in Cupriavidus necator H16
Subsystem of iCN1361 (SBRCNottingham/CnecatorGSM), a genome-scale metabolic model of Cupriavidus necator H16. It holds 15 reactions and 25 genes.
The model file names no subsystems; reactions are grouped by the subsystem or pathway that their identifiers have in BiGG, VMH, KEGG or MetaCyc, so a group may be only a fragment of its pathway.

1. 1.1.1.43-RXN-(NAD)
   2-dehydro-6-phospho-D-gluconate + NADH + H+ => D-gluconate 6-phosphate + NAD+  (cytosol)
   Genes: kguD

2. PGLUCONDEHYDRAT-RXN, EC 4.2.1.12
   D-gluconate 6-phosphate <=> 2-dehydro-3-deoxy-D-gluconate 6-phosphate + H2O  (cytosol)
   Genes: edd1 or edd2

3. KDPGALDOL-RXN, EC 4.1.2.55
   2-dehydro-3-deoxy-D-gluconate 6-phosphate <=> D-glyceraldehyde 3-phosphate + pyruvate  (cytosol)
   Genes: eda

4. 1TRANSKETO-RXN, EC 2.2.1.1
   D_SEDOHEPTULOSE_7_P + D-glyceraldehyde 3-phosphate <=> RIBOSE_5P + D-xylulose 5-phosphate  (cytosol)
   Genes: cbbT2 or cbbTp or tktA

5. PRPPSYN-RXN, EC 2.7.6.1
   ATP + RIBOSE_5P <=> AMP + H+ + 5-phospho-α-D-ribose 1-diphosphate  (cytosol)
   Genes: prsA

6. 1.1.1.43-RXN-(NADP)
   2-dehydro-6-phospho-D-gluconate + NADPH + H+ => D-gluconate 6-phosphate + NADP+  (cytosol)
   Genes: kguD

7. GLU6PDEHYDROG-RXN, EC 1.1.1.49
   β-D-glucose 6-phosphate + NADP+ <=> 6-phospho D-glucono-1,5-lactone + NADPH + H+  (cytosol)
   Genes: zwf3 or zwf2 or zwf1

8. 6PGLUCONOLACT-RXN, EC 3.1.1.31
   6-phospho D-glucono-1,5-lactone + H2O => D-gluconate 6-phosphate + H+  (cytosol)
   Genes: pgl

9. GLUCOSE-1-DEHYDROGENASE-NADP+-RXN, EC 1.1.1.47
   β-D-glucopyranose + NADP+ <=> D-glucono-1,5-lactone + NADPH + H+  (cytosol)
   Genes: h16_A1828 or h16_A0893 or h16_B0572 or h16_B0299

10. GLUCONOLACT-RXN, EC 3.1.1.17
   D-glucono-1,5-lactone + H2O => D-gluconate + H+  (cytosol)
   Genes: gnl1 or gnl2 or gnl3

11. GLUCOSE-1-DEHYDROGENASE-RXN-(NAD), EC 1.1.1.47
   β-D-glucopyranose + NAD+ <=> D-glucono-1,5-lactone + NADH + H+  (cytosol)
   Genes: h16_A1828 or h16_A0893 or h16_B0572 or h16_B0299

12. RIB5PISOM-RXN, EC 5.3.1.6
   RIBOSE_5P <=> D-ribulose 5-phosphate  (cytosol)
   Genes: rpiA

13. RIBULP3EPIM-RXN, EC 5.1.3.1
   D-ribulose 5-phosphate <=> D-xylulose 5-phosphate  (cytosol)
   Genes: rpe or cbbE2 or cbbEp

14. TRANSALDOL-RXN, EC 2.2.1.2
   D_SEDOHEPTULOSE_7_P + D-glyceraldehyde 3-phosphate <=> D-erythrose 4-phosphate + β-D-fructofuranose 6-phosphate  (cytosol)
   Genes: tal

15. SEDOBISALDOL-RXN
   glycerone phosphate + D-erythrose 4-phosphate <=> D-sedoheptulose 1,7-bisphosphate  (cytosol)
   Genes: fba